One subsystem of EMBL GEMs Timonella senegalensis JC301, a genome-scale metabolic model of Timonella senegalensis JC301: 12 reactions and 15 genes.
The model file names no subsystems; reactions are grouped by the subsystem or pathway that their identifiers have in BiGG, VMH, KEGG or MetaCyc, so a group may be only a fragment of its pathway.

1. Aspartate kinase, EC 2.7.2.4
   L-Aspartate + ATP <=> 4-Phospho-L-aspartate + ADP  (cytosol)
   Genes: WP_019146935.1

2. Aspartate-semialdehyde dehydrogenase, EC 1.2.1.11
   L-Aspartate 4-semialdehyde + NADP+ + Phosphate <=> 4-Phospho-L-aspartate + H+ + NADPH  (cytosol)
   Genes: WP_019146934.1

3. Homoserine dehydrogenase (NADPH), EC 1.1.1.3
   L-Homoserine + NADP+ <=> L-Aspartate 4-semialdehyde + H+ + NADPH  (cytosol)
   Genes: WP_081581469.1

4. Dihydrodipicolinate synthase
   L-Aspartate 4-semialdehyde + Pyruvate => 2,3-Dihydrodipicolinate + H+ + 2 H2O  (cytosol)
   Genes: WP_019147965.1 or WP_019148642.1

5. Dihydrodipicolinate reductase (NADPH), EC 1.3.1.26
   2,3-Dihydrodipicolinate + H+ + NADPH => NADP+ + 2,3,4,5-Tetrahydrodipicolinate  (cytosol)
   Genes: WP_019148636.1

6. Tetrahydrodipicolinate succinylase, EC 2.3.1.117
   H2O + Succinyl-CoA + 2,3,4,5-Tetrahydrodipicolinate => CoA + N-Succinyl-2-L-amino-6-oxoheptanedioate  (cytosol)
   Genes: WP_019148295.1

7. Succinyldiaminopimelate transaminase, EC 2.6.1.17
   2-Oxoglutarate + N-Succinyl-LL-2,6-diaminoheptanedioate <=> L-Glutamate + N-Succinyl-2-L-amino-6-oxoheptanedioate  (cytosol)
   Genes: WP_019148292.1

8. Homoserine kinase, EC 2.7.1.39
   ATP + L-Homoserine => ADP + H+ + O-Phospho-L-homoserine  (cytosol)
   Genes: WP_019149114.1

9. Threonine synthase, EC 4.2.3.1
   H2O + O-Phospho-L-homoserine => Phosphate + L-Threonine  (cytosol)
   Genes: WP_019149113.1

10. Succinyl-diaminopimelate desuccinylase, EC 3.5.1.18
   H2O + N-Succinyl-LL-2,6-diaminoheptanedioate => LL-2,6-Diaminoheptanedioate + Succinate  (cytosol)
   Genes: WP_051009561.1 or WP_081581428.1

11. Diaminopimelate epimerase, EC 5.1.1.7
   LL-2,6-Diaminoheptanedioate <=> Meso-2,6-Diaminoheptanedioate  (cytosol)
   Genes: WP_019148662.1

12. Diaminopimelate decarboxylase, EC 4.1.1.20
   Meso-2,6-Diaminoheptanedioate + H+ => CO2 + L-Lysine  (cytosol)
   Genes: WP_081581294.1 or WP_081581481.1

Genes: WP_019146934.1, WP_019146935.1, WP_081581294.1, WP_081581481.1, WP_019148662.1, WP_019148636.1, WP_019147965.1, WP_019148642.1, WP_081581469.1, WP_019149114.1, WP_051009561.1, WP_081581428.1, WP_019148292.1, WP_019148295.1, WP_019149113.1

Subsystem: Threonine and Lysine Metabolism